One subsystem of iJO1366 (dn8-bit/Muacc), a genome-scale metabolic model of Escherichia coli str. K-12 substr. MG1655: 246 reactions and 24 genes (part 2 of 2).

- 1,2-ditetradec-7-enoyl-sn-glycerol 3-phosphate + H+ + CTP → Diphosphate + CDP-1,2-ditetradec-7-enoylglycerol in the cytoplasm. CDP-diacylglycerol synthetase (n-C14:1) (EC 2.7.7.41), encoded by cdsA [b0175].
- L-Serine + CDP-1,2-ditetradec-7-enoylglycerol → H+ + CMP + phosphatidylserine (ditetradec-7-enoyl, n-C14:1) in the cytoplasm. Phosphatidylserine syntase (n-C14:1) (EC 2.7.8.8), encoded by pssA [b2585].
- H+ + phosphatidylserine (ditetradec-7-enoyl, n-C14:1) → phosphatidylethanolamine (ditetradec-7-enoyl, n-C14:1) + CO2 in the cytoplasm. Phosphatidylserine decarboxylase (n-C14:1) (EC 4.1.1.65), encoded by psd [b4160].
- CDP-1,2-ditetradec-7-enoylglycerol + H2O → 1,2-ditetradec-7-enoyl-sn-glycerol 3-phosphate + 2 H+ + CMP in the cytoplasm. CDP-Diacylglycerol pyrophostatase (n-C14:1) (EC 3.6.1.26), encoded by cdh [b3918].
- 1,2-ditetradec-7-enoyl-sn-glycerol 3-phosphate + H2O → 1,2-Diacyl-sn-glycerol (ditetradec-7-enoyl, n-C14:1) + Phosphate in the cytoplasm. Phosphatidate phosphatase (n-C14:1) (EC 3.1.3.4), encoded by pgpB [b1278].
- 1,2-Diacyl-sn-glycerol (ditetradec-7-enoyl, n-C14:1) + ATP → 1,2-ditetradec-7-enoyl-sn-glycerol 3-phosphate + H+ + ADP in the cytoplasm. diacylglycerol kinase (n-C14:1) (EC 2.7.1.107), encoded by dgkA [b4042].
- Tetradecanoyl-phosphate (n-C14:0) + Glycerol 3-phosphate → H+ + 1-tetradecanoyl-sn-glycerol 3-phosphate + Phosphate in the cytoplasm. acyl-phosphate:glycerol-3-phosphate acyltransferase (C14:0), encoded by plsY [b3059].
- Myristoyl-ACP (n-C14:0ACP) + 1-tetradecanoyl-sn-glycerol 3-phosphate → 1,2-ditetradecanoyl-sn-glycerol 3-phosphate + acyl carrier protein in the cytoplasm. 1-tetradecanoyl-sn-glycerol 3-phosphate O-acyltransferase (n-C14:0) (EC 2.3.1.51), encoded by plsC [b3018].
- 1,2-ditetradecanoyl-sn-glycerol 3-phosphate + H+ + CTP → Diphosphate + CDP-1,2-ditetradecanoylglycerol in the cytoplasm. CDP-diacylglycerol synthetase (n-C14:0) (EC 2.7.7.41), encoded by cdsA [b0175].
- CDP-1,2-ditetradecanoylglycerol + L-Serine → H+ + CMP + phosphatidylserine (ditetradecanoyl, n-C14:0) in the cytoplasm. Phosphatidylserine syntase (n-C14:0) (EC 2.7.8.8), encoded by pssA [b2585].
- H+ + phosphatidylserine (ditetradecanoyl, n-C14:0) → phosphatidylethanolamine (ditetradecanoyl, n-C14:0) + CO2 in the cytoplasm. Phosphatidylserine decarboxylase (n-C14:0) (EC 4.1.1.65), encoded by psd [b4160].
- CDP-1,2-ditetradecanoylglycerol + H2O → 1,2-ditetradecanoyl-sn-glycerol 3-phosphate + 2 H+ + CMP in the cytoplasm. CDP-Diacylglycerol pyrophostatase (n-C14:0) (EC 3.6.1.26), encoded by cdh [b3918].
- 1,2-ditetradecanoyl-sn-glycerol 3-phosphate + H2O → 1,2-Diacyl-sn-glycerol (ditetradecanoyl, n-C14:0) + Phosphate in the cytoplasm. Phosphatidate phosphatase (n-C14:0) (EC 3.1.3.4), encoded by pgpB [b1278].
- 1,2-Diacyl-sn-glycerol (ditetradecanoyl, n-C14:0) + ATP → 1,2-ditetradecanoyl-sn-glycerol 3-phosphate + H+ + ADP in the cytoplasm. diacylglycerol kinase (n-C14:0) (EC 2.7.1.107), encoded by dgkA [b4042].
- Octadecanoyl-phosphate (n-C18:1) + Glycerol 3-phosphate → 1-octadec-11-enoyl-sn-glycerol 3-phosphate + H+ + Phosphate in the cytoplasm. acyl-phosphate:glycerol-3-phosphate acyltransferase (C18:1), encoded by plsY [b3059].
- cis-octadec-11-enoyl-[acyl-carrier protein] (n-C18:1) + 1-octadec-11-enoyl-sn-glycerol 3-phosphate → 1,2-dioctadec-11-enoyl-sn-glycerol 3-phosphate + acyl carrier protein in the cytoplasm. 1-octadec-7-enoyl-sn-glycerol 3-phosphate O-acyltransferase (n-C18:1) (EC 2.3.1.51), encoded by plsC [b3018].
- H+ + CTP + 1,2-dioctadec-11-enoyl-sn-glycerol 3-phosphate → CDP-1,2-dioctadec-11-enoylglycerol + Diphosphate in the cytoplasm. CDP-diacylglycerol synthetase (n-C18:1) (EC 2.7.7.41), encoded by cdsA [b0175].
- CDP-1,2-dioctadec-11-enoylglycerol + L-Serine → phosphatidylserine (dioctadec-11-enoyl, n-C18:1) + H+ + CMP in the cytoplasm. Phosphatidylserine syntase (n-C18:1) (EC 2.7.8.8), encoded by pssA [b2585].
- phosphatidylserine (dioctadec-11-enoyl, n-C18:1) + H+ → phosphatidylethanolamine (dioctadec-11-enoyl, n-C18:1) + CO2 in the cytoplasm. Phosphatidylserine decarboxylase (n-C18:1) (EC 4.1.1.65), encoded by psd [b4160].
- 2 S-Adenosyl-L-methionine + phosphatidylethanolamine (dioctadec-11-enoyl, n-C18:1) → 2 H+ + cyclopropane phosphatidylethanolamine (dioctadec-11,12-cyclo-anoyl, n-C18:0 cyclo) + 2 S-Adenosyl-L-homocysteine in the cytoplasm. cyclopropane fatty acid synthase (Phosphatidylethanolamine, n-C18:0) (EC 2.1.1.79), encoded by cfa [b1661].
- CDP-1,2-dioctadec-11-enoylglycerol + H2O → 2 H+ + CMP + 1,2-dioctadec-11-enoyl-sn-glycerol 3-phosphate in the cytoplasm. CDP-Diacylglycerol pyrophostatase (n-C18:1) (EC 3.6.1.26), encoded by cdh [b3918].
- H2O + 1,2-dioctadec-11-enoyl-sn-glycerol 3-phosphate → 1,2-Diacyl-sn-glycerol (dioctadec-11-enoyl, n-C18:1) + Phosphate in the cytoplasm. Phosphatidate phosphatase (n-C18:1) (EC 3.1.3.4), encoded by pgpB [b1278].
- ATP + 1,2-Diacyl-sn-glycerol (dioctadec-11-enoyl, n-C18:1) → H+ + 1,2-dioctadec-11-enoyl-sn-glycerol 3-phosphate + ADP in the cytoplasm. diacylglycerol kinase (n-C18:1) (EC 2.7.1.107), encoded by dgkA [b4042].
- Octadecanoyl-phosphate (n-C18:0) + Glycerol 3-phosphate → 1-octadecanoyl-sn-glycerol 3-phosphate + H+ + Phosphate in the cytoplasm. acyl-phosphate:glycerol-3-phosphate acyltransferase (C18:0), encoded by plsY [b3059].
- 1-octadecanoyl-sn-glycerol 3-phosphate + Octadecanoyl-ACP (n-C18:0ACP) → 1,2-dioctadecanoyl-sn-glycerol 3-phosphate + acyl carrier protein in the cytoplasm. 1-octadecanoyl-sn-glycerol 3-phosphate O-acyltransferase (n-C18:0) (EC 2.3.1.51), encoded by plsC [b3018].
- H+ + CTP + 1,2-dioctadecanoyl-sn-glycerol 3-phosphate → Diphosphate + CDP-1,2-dioctadecanoylglycerol in the cytoplasm. CDP-diacylglycerol synthetase (n-C18:0) (EC 2.7.7.41), encoded by cdsA [b0175].
- CDP-1,2-dioctadecanoylglycerol + L-Serine → phosphatidylserine (dioctadecanoyl, n-C18:0) + H+ + CMP in the cytoplasm. Phosphatidylserine syntase (n-C18:0) (EC 2.7.8.8), encoded by pssA [b2585].
- phosphatidylserine (dioctadecanoyl, n-C18:0) + H+ → phosphatidylethanolamine (dioctadecanoyl, n-C18:0) + CO2 in the cytoplasm. Phosphatidylserine decarboxylase (n-C18:0) (EC 4.1.1.65), encoded by psd [b4160].
- CDP-1,2-dioctadecanoylglycerol + H2O → 2 H+ + CMP + 1,2-dioctadecanoyl-sn-glycerol 3-phosphate in the cytoplasm. CDP-Diacylglycerol pyrophostatase (n-C18:0) (EC 3.6.1.26), encoded by cdh [b3918].
- H2O + 1,2-dioctadecanoyl-sn-glycerol 3-phosphate → 1,2-Diacyl-sn-glycerol (dioctadecanoyl, n-C18:0) + Phosphate in the cytoplasm. Phosphatidate phosphatase (n-C18:0) (EC 3.1.3.4), encoded by pgpB [b1278].
- 1,2-Diacyl-sn-glycerol (dioctadecanoyl, n-C18:0) + ATP → H+ + 1,2-dioctadecanoyl-sn-glycerol 3-phosphate + ADP in the cytoplasm. diacylglycerol kinase (n-C18:0) (EC 2.7.1.107), encoded by dgkA [b4042].
- Dodecanoyl-ACP (n-C12:0ACP) + Glycerol 3-phosphate → 1-dodecanoyl-sn-glycerol 3-phosphate + acyl carrier protein in the cytoplasm. glycerol-3-phosphate acyltransferase (C12:0) (EC 2.3.1.15), encoded by acpP [b1094] and plsB [b4041].
- cis-hexadec-9-enoyl-[acyl-carrier protein] (n-C16:1) + Glycerol 3-phosphate → 1-hexadec-9-enoyl-sn-glycerol 3-phosphate + acyl carrier protein in the cytoplasm. glycerol-3-phosphate acyltransferase (C16:1) (EC 2.3.1.15), encoded by acpP [b1094] and plsB [b4041].
- Palmitoyl-ACP (n-C16:0ACP) + Glycerol 3-phosphate → 1-hexadecanoyl-sn-glycerol 3-phosphate + acyl carrier protein in the cytoplasm. glycerol-3-phosphate acyltransferase (C16:0) (EC 2.3.1.15), encoded by acpP [b1094] and plsB [b4041].
- Myristoyl-ACP (n-C14:0ACP) + Glycerol 3-phosphate → 1-tetradecanoyl-sn-glycerol 3-phosphate + acyl carrier protein in the cytoplasm. glycerol-3-phosphate acyltransferase (C14:0) (EC 2.3.1.15), encoded by acpP [b1094] and plsB [b4041].
- Glycerol 3-phosphate + cis-tetradec-7-enoyl-[acyl-carrier protein] (n-C14:1) → 1-tetradec-7-enoyl-sn-glycerol 3-phosphate + acyl carrier protein in the cytoplasm. glycerol-3-phosphate acyltransferase (C14:1) (EC 2.3.1.15), encoded by acpP [b1094] and plsB [b4041].
- cis-octadec-11-enoyl-[acyl-carrier protein] (n-C18:1) + Glycerol 3-phosphate → 1-octadec-11-enoyl-sn-glycerol 3-phosphate + acyl carrier protein in the cytoplasm. glycerol-3-phosphate acyltransferase (C18:1) (EC 2.3.1.15), encoded by acpP [b1094] and plsB [b4041].
- Octadecanoyl-ACP (n-C18:0ACP) + Glycerol 3-phosphate → 1-octadecanoyl-sn-glycerol 3-phosphate + acyl carrier protein in the cytoplasm. glycerol-3-phosphate acyltransferase (C18:0) (EC 2.3.1.15), encoded by acpP [b1094] and plsB [b4041].
- 2-Acyl-sn-glycero-3-phosphoethanolamine (n-C12:0) + Phosphatidylglycerol (didodecanoyl, n-C12:0) → sn-Glycero-3-phosphoethanolamine + acyl phosphatidylglycerol (n-C12:0) in the cytoplasm. Lysophospholipase L2 (acyltransferase, 2-acyl-glycerophosphoethanolamine, n-C12:0), encoded by pldB [b3825].
- L-Serine + CDP-1,2-didodecanoylglycerol → H+ + phosphatidylserine (didodecanoyl, n-C12:0) + CMP in the cytoplasm. Phosphatidylserine syntase (n-C12:0) (EC 2.7.8.8), encoded by pssA [b2585].
- H+ + phosphatidylserine (didodecanoyl, n-C12:0) → CO2 + phosphatidylethanolamine (didodecanoyl, n-C12:0) in the cytoplasm. Phosphatidylserine decarboxylase (n-C12:0) (EC 4.1.1.65), encoded by psd [b4160].
- CDP-1,2-didodecanoylglycerol + H2O → 2 H+ + CMP + 1,2-didodecanoyl-sn-glycerol 3-phosphate in the cytoplasm. CDP-Diacylglycerol pyrophostatase (n-C12:0) (EC 3.6.1.26), encoded by cdh [b3918].
- H2O + 1,2-didodecanoyl-sn-glycerol 3-phosphate → 1,2-Diacyl-sn-glycerol (didodecanoyl, n-C12:0) + Phosphate in the cytoplasm. Phosphatidate phosphatase (n-C12:0) (EC 3.1.3.4), encoded by pgpB [b1278].
- 1,2-Diacyl-sn-glycerol (didodecanoyl, n-C12:0) + ATP → H+ + ADP + 1,2-didodecanoyl-sn-glycerol 3-phosphate in the cytoplasm. diacylglycerol kinase (n-C12:0) (EC 2.7.1.107), encoded by dgkA [b4042].
- Hexadecenoate (n-C16:1) + 2-Acyl-sn-glycero-3-phosphoglycerol (n-C16:1) + ATP → AMP + Diphosphate + Phosphatidylglycerol (dihexadec-9-enoyl, n-C16:1) in the cytoplasm. 2-acyl-glycerophospho-glycerol acyltransferase (n-C16:1) (EC 2.3.1.40), encoded by aas [b2836].
- Hexadecenoate (n-C16:1) + ATP + 2-Acyl-sn-glycero-3-phosphoethanolamine (n-C16:1) → AMP + Diphosphate + phosphatidylethanolamine (dihexadec-9enoyl, n-C16:1) in the cytoplasm. 2-acyl-glycerophospho-ethanolamine acyltransferase (n-C16:1) (EC 2.3.1.40), encoded by aas [b2836].
- H2O + 2-hexadecanoyl-sn-glycerol 3-phosphate → Hexadecanoate (n-C16:0) + 2 H+ + Glycerol 3-phosphate in the cytoplasm. Lysophospholipase L2 (2-acylglycerophosphotidate, n-C16:0) (EC 3.1.1.5), encoded by pldB [b3825].
- Hexadecanoate (n-C16:0) + ATP + 2-Acyl-sn-glycero-3-phosphoglycerol (n-C16:0) → AMP + Diphosphate + Phosphatidylglycerol (dihexadecanoyl, n-C16:0) in the cytoplasm. 2-acyl-glycerophospho-glycerol acyltransferase (n-C16:0) (EC 2.3.1.40), encoded by aas [b2836].
- Hexadecanoate (n-C16:0) + ATP + 2-Acyl-sn-glycero-3-phosphoethanolamine (n-C16:0) → AMP + Diphosphate + phosphatidylethanolamine (dihexadecanoyl, n-C16:0) in the cytoplasm. 2-acyl-glycerophospho-ethanolamine acyltransferase (n-C16:0) (EC 2.3.1.40), encoded by aas [b2836].
- H2O + 2-octadec-11-enoyl-sn-glycerol 3-phosphate → 2 H+ + octadecenoate (n-C18:1) + Glycerol 3-phosphate in the cytoplasm. Lysophospholipase L2 (2-acylglycerophosphotidate, n-C18:1) (EC 3.1.1.5), encoded by pldB [b3825].
- ATP + octadecenoate (n-C18:1) + 2-Acyl-sn-glycero-3-phosphoethanolamine (n-C18:1) → AMP + Diphosphate + phosphatidylethanolamine (dioctadec-11-enoyl, n-C18:1) in the cytoplasm. 2-acyl-glycerophospho-ethanolamine acyltransferase (n-C18:1) (EC 2.3.1.40), encoded by aas [b2836].
- ATP + 2-Acyl-sn-glycero-3-phosphoglycerol (n-C18:1) + octadecenoate (n-C18:1) → AMP + Diphosphate + Phosphatidylglycerol (dioctadec-11-enoyl, n-C18:1) in the cytoplasm. 2-acyl-glycerophospho-glycerol acyltransferase (n-C18:1) (EC 2.3.1.40), encoded by aas [b2836].
- 2-octadecanoyl-sn-glycerol 3-phosphate + H2O → 2 H+ + octadecanoate (n-C18:0) + Glycerol 3-phosphate in the cytoplasm. Lysophospholipase L2 (2-acylglycerophosphotidate, n-C18:0) (EC 3.1.1.5), encoded by pldB [b3825].
- ATP + octadecanoate (n-C18:0) + 2-Acyl-sn-glycero-3-phosphoethanolamine (n-C18:0) → AMP + Diphosphate + phosphatidylethanolamine (dioctadecanoyl, n-C18:0) in the cytoplasm. 2-acyl-glycerophospho-ethanolamine acyltransferase (n-C18:0) (EC 2.3.1.40), encoded by aas [b2836].
- 2-Acyl-sn-glycero-3-phosphoglycerol (n-C18:0) + ATP + octadecanoate (n-C18:0) → AMP + Diphosphate + Phosphatidylglycerol (dioctadecanoyl, n-C18:0) in the cytoplasm. 2-acyl-glycerophospho-glycerol acyltransferase (n-C18:0) (EC 2.3.1.40), encoded by aas [b2836].
- H2O + 2-Acyl-sn-glycero-3-phosphoethanolamine (n-C16:1) → Hexadecenoate (n-C16:1) + H+ + sn-Glycero-3-phosphoethanolamine in the cytoplasm. Lysophospholipase L2 (2-acylglycerophosphoethanolamine, n-C16:1) (EC 3.1.1.5), encoded by pldB [b3825].
- H2O + 2-Acyl-sn-glycero-3-phosphoethanolamine (n-C16:0) → Hexadecanoate (n-C16:0) + H+ + sn-Glycero-3-phosphoethanolamine in the cytoplasm. Lysophospholipase L2 (2-acylglycerophosphoethanolamine, n-C16:0) (EC 3.1.1.5), encoded by pldB [b3825].
- H2O + 2-Acyl-sn-glycero-3-phosphoethanolamine (n-C18:0) → H+ + sn-Glycero-3-phosphoethanolamine + octadecanoate (n-C18:0) in the cytoplasm. Lysophospholipase L2 (2-acylglycerophosphoethanolamine, n-C18:0) (EC 3.1.1.5), encoded by pldB [b3825].
- H2O + 2-Acyl-sn-glycero-3-phosphoethanolamine (n-C18:1) → H+ + sn-Glycero-3-phosphoethanolamine + octadecenoate (n-C18:1) in the cytoplasm. Lysophospholipase L2 (2-acylglycerophosphoethanolamine, n-C18:1) (EC 3.1.1.5), encoded by pldB [b3825].
- 2-Acyl-sn-glycero-3-phosphoethanolamine (n-C12:0) + H2O → H+ + sn-Glycero-3-phosphoethanolamine + Dodecanoate (n-C12:0) in the cytoplasm. Lysophospholipase L2 (2-acylglycerophosphoethanolamine, n-C12:0) (EC 3.1.1.5), encoded by pldB [b3825].
- 2-Acyl-sn-glycero-3-phosphoglycerol (n-C12:0) + ATP + Dodecanoate (n-C12:0) → AMP + Diphosphate + Phosphatidylglycerol (didodecanoyl, n-C12:0) in the cytoplasm. 2-acyl-glycerophospho-glycerol acyltransferase (n-C12:0) (EC 2.3.1.40), encoded by aas [b2836].
- 2-Acyl-sn-glycero-3-phosphoethanolamine (n-C12:0) + ATP + Dodecanoate (n-C12:0) → AMP + Diphosphate + phosphatidylethanolamine (didodecanoyl, n-C12:0) in the cytoplasm. 2-acyl-glycerophospho-ethanolamine acyltransferase (n-C12:0) (EC 2.3.1.40), encoded by aas [b2836].
- Glycerophosphoserine + H2O → L-Serine + Glycerol 3-phosphate + H+ in the periplasm. Glycerophosphodiester phosphodiesterase (Glycerophosphoserine) (EC 3.1.4.46), encoded by glpQ [b2239].
- H2O + 2-Acyl-sn-glycero-3-phosphoethanolamine (n-C14:0) → H+ + sn-Glycero-3-phosphoethanolamine + tetradecanoate (n-C14:0) in the cytoplasm. Lysophospholipase L2 (2-acylglycerophosphoethanolamine, n-C14:0) (EC 3.1.1.5), encoded by pldB [b3825].
- 2-Acyl-sn-glycero-3-phosphoglycerol (n-C14:0) + ATP + tetradecanoate (n-C14:0) → AMP + Diphosphate + Phosphatidylglycerol (ditetradecanoyl, n-C14:0) in the cytoplasm. 2-acyl-glycerophospho-glycerol acyltransferase (n-C14:0) (EC 2.3.1.40), encoded by aas [b2836].
- ATP + 2-Acyl-sn-glycero-3-phosphoethanolamine (n-C14:0) + tetradecanoate (n-C14:0) → AMP + Diphosphate + phosphatidylethanolamine (ditetradecanoyl, n-C14:0) in the cytoplasm. 2-acyl-glycerophospho-ethanolamine acyltransferase (n-C14:0) (EC 2.3.1.40), encoded by aas [b2836].
- H2O + 2-Acyl-sn-glycero-3-phosphoethanolamine (n-C14:1) → H+ + sn-Glycero-3-phosphoethanolamine + tetradecenoate (n-C14:1) in the cytoplasm. Lysophospholipase L2 (2-acylglycerophosphoethanolamine, n-C14:1) (EC 3.1.1.5), encoded by pldB [b3825].
- 2-Acyl-sn-glycero-3-phosphoglycerol (n-C14:1) + ATP + tetradecenoate (n-C14:1) → AMP + Diphosphate + Phosphatidylglycerol (ditetradec-7-enoyl, n-C14:1) in the cytoplasm. 2-acyl-glycerophospho-glycerol acyltransferase (n-C14:1) (EC 2.3.1.40), encoded by aas [b2836].
- ATP + 2-Acyl-sn-glycero-3-phosphoethanolamine (n-C14:1) + tetradecenoate (n-C14:1) → AMP + Diphosphate + phosphatidylethanolamine (ditetradec-7-enoyl, n-C14:1) in the cytoplasm. 2-acyl-glycerophospho-ethanolamine acyltransferase (n-C14:1) (EC 2.3.1.40), encoded by aas [b2836].
- phosphatidylethanolamine (dihexadecanoyl, n-C16:0) + H2O → 2-Acyl-sn-glycero-3-phosphoethanolamine (n-C16:0) + H+ + Hexadecanoate (n-C16:0) in the periplasm. Phospholipase A1 (phosphatidylethanolamine, n-C16:0) (periplasm) (EC 3.1.1.32), encoded by pldA [b3821].
- Phosphatidylglycerophosphate (dihexadecanoyl, n-C16:0) + H2O → Phosphate + Phosphatidylglycerol (dihexadecanoyl, n-C16:0) in the periplasm. phosphatidylglycerol phosphate phosphatase (periplasm, n-C16:0) (EC 3.1.3.27), encoded by pgpA [b0418] or pgpB [b1278].
- 2-dodecanoyl-sn-glycerol 3-phosphate + H2O → 2 H+ + Dodecanoate (n-C12:0) + Glycerol 3-phosphate in the cytoplasm. Lysophospholipase L2 (2-acylglycerophosphotidate, n-C12:0) (EC 3.1.1.5), encoded by pldB [b3825].
- H2O + 2-tetradec-7-enoyl-sn-glycerol 3-phosphate → 2 H+ + Glycerol 3-phosphate + tetradecenoate (n-C14:1) in the cytoplasm. Lysophospholipase L2 (2-acylglycerophosphotidate, n-C14:1) (EC 3.1.1.5), encoded by pldB [b3825].
- H2O + 2-tetradecanoyl-sn-glycerol 3-phosphate → 2 H+ + tetradecanoate (n-C14:0) + Glycerol 3-phosphate in the cytoplasm. Lysophospholipase L2 (2-acylglycerophosphotidate, n-C14:0) (EC 3.1.1.5), encoded by pldB [b3825].
- phosphatidylethanolamine (dioctadecanoyl, n-C18:0) + H2O → 1-Acyl-sn-glycero-3-phosphoethanolamine (n-C18:0) + octadecanoate (n-C18:0) + H+ in the periplasm. Phospholipase A2 (phosphatidylethanolamine, n-C18:0) (periplasm) (EC 3.1.1.4), encoded by pldA [b3821].
- 1-Acyl-sn-glycero-3-phosphoethanolamine (n-C18:0) + H2O → sn-Glycero-3-phosphoethanolamine + octadecanoate (n-C18:0) + H+ in the periplasm. Lysophospholipase L1 (2-acylglycerophosphoethanolamine, n-C18:0) (periplasm) (EC 3.1.1.5), encoded by tesA [b0494].
- H2O + phosphatidylethanolamine (didodecanoyl, n-C12:0) → 2-Acyl-sn-glycero-3-phosphoethanolamine (n-C12:0) + H+ + Dodecanoate (n-C12:0) in the periplasm. Phospholipase A1 (phosphatidylethanolamine, n-C12:0) (periplasm) (EC 3.1.1.32), encoded by pldA [b3821].
- H2O + phosphatidylethanolamine (didodecanoyl, n-C12:0) → 1-Acyl-sn-glycero-3-phosphoethanolamine (n-C12:0) + H+ + Dodecanoate (n-C12:0) in the periplasm. Phospholipase A2 (phosphatidylethanolamine, n-C12:0) (periplasm) (EC 3.1.1.4), encoded by pldA [b3821].
- 1-Acyl-sn-glycero-3-phosphoethanolamine (n-C12:0) + H2O → sn-Glycero-3-phosphoethanolamine + H+ + Dodecanoate (n-C12:0) in the periplasm. Lysophospholipase L1 (2-acylglycerophosphoethanolamine, n-C12:0) (periplasm) (EC 3.1.1.5), encoded by tesA [b0494].
- H2O + Phosphatidylglycerophosphate (dihexadec-9-enoyl, n-C16:1) → Phosphate + Phosphatidylglycerol (dihexadec-9-enoyl, n-C16:1) in the periplasm. phosphatidylglycerol phosphate phosphatase (periplasm, n-C16:1) (EC 3.1.3.27), encoded by pgpA [b0418] or pgpB [b1278].
- H+ + Phosphate + Dodecanoyl-ACP (n-C12:0ACP) → Dodecanoly-phosphate (n-C12:0) + acyl carrier protein in the cytoplasm. acyl-(acyl carrier protein):phosphate acyltransferase (C12:0), encoded by acpP [b1094] and plsX [b1090].
- H2O + Dodecanoly-phosphate (n-C12:0) → 2 H+ + Dodecanoate (n-C12:0) + Phosphate in the cytoplasm. acylphosphatase (C12:0) (EC 3.6.1.7), encoded by yccX [b0968].
- Myristoyl-ACP (n-C14:0ACP) + H+ + Phosphate → Tetradecanoyl-phosphate (n-C14:0) + acyl carrier protein in the cytoplasm. acyl-(acyl carrier protein):phosphate acyltransferase (C14:0), encoded by acpP [b1094] and plsX [b1090].
- Tetradecanoyl-phosphate (n-C14:0) + H2O → 2 H+ + Phosphate + tetradecanoate (n-C14:0) in the cytoplasm. acylphosphatase (C14:0) (EC 3.6.1.7), encoded by yccX [b0968].
- H+ + Phosphate + cis-tetradec-7-enoyl-[acyl-carrier protein] (n-C14:1) → Tetradecanoyl-phosphate (n-C14:1) + acyl carrier protein in the cytoplasm. acyl-(acyl carrier protein):phosphate acyltransferase (C14:1), encoded by acpP [b1094] and plsX [b1090].
- Tetradecanoyl-phosphate (n-C14:1) + H2O → 2 H+ + Phosphate + tetradecenoate (n-C14:1) in the cytoplasm. acylphosphatase (C14:1) (EC 3.6.1.7), encoded by yccX [b0968].
- phosphatidylethanolamine (dioctadec-11-enoyl, n-C18:1) + H2O → 2-Acyl-sn-glycero-3-phosphoethanolamine (n-C18:1) + octadecenoate (n-C18:1) + H+ in the periplasm. Phospholipase A1 (phosphatidylethanolamine, n-C18:1) (periplasm) (EC 3.1.1.32), encoded by pldA [b3821].
- H+ + cis-hexadec-9-enoyl-[acyl-carrier protein] (n-C16:1) + Phosphate → Hexadecanoyl-phosphate (n-C16:1) + acyl carrier protein in the cytoplasm. acyl-(acyl carrier protein):phosphate acyltransferase (C16:1), encoded by acpP [b1094] and plsX [b1090].
- Hexadecanoyl-phosphate (n-C16:1) + H2O → Hexadecenoate (n-C16:1) + 2 H+ + Phosphate in the cytoplasm. acylphosphatase (C16:1) (EC 3.6.1.7), encoded by yccX [b0968].
- H+ + Phosphate + Palmitoyl-ACP (n-C16:0ACP) → Hexadecanoyl-phosphate (n-C16:0) + acyl carrier protein in the cytoplasm. acyl-(acyl carrier protein):phosphate acyltransferase (C16:0), encoded by acpP [b1094] and plsX [b1090].
- H2O + Hexadecanoyl-phosphate (n-C16:0) → Hexadecanoate (n-C16:0) + 2 H+ + Phosphate in the cytoplasm. acylphosphatase (C16:0) (EC 3.6.1.7), encoded by yccX [b0968].
- phosphatidylethanolamine (dioctadec-11-enoyl, n-C18:1) + H2O → 1-Acyl-sn-glycero-3-phosphoethanolamine (n-C18:1) + octadecenoate (n-C18:1) + H+ in the periplasm. Phospholipase A2 (phosphatidylethanolamine, n-C18:1) (periplasm) (EC 3.1.1.4), encoded by pldA [b3821].
- 1-Acyl-sn-glycero-3-phosphoethanolamine (n-C18:1) + H2O → sn-Glycero-3-phosphoethanolamine + octadecenoate (n-C18:1) + H+ in the periplasm. Lysophospholipase L1 (2-acylglycerophosphoethanolamine, n-C18:1) (periplasm) (EC 3.1.1.5), encoded by tesA [b0494].
- Octadecanoyl-ACP (n-C18:0ACP) + H+ + Phosphate → Octadecanoyl-phosphate (n-C18:0) + acyl carrier protein in the cytoplasm. acyl-(acyl carrier protein):phosphate acyltransferase (C18:0), encoded by acpP [b1094] and plsX [b1090].
- Octadecanoyl-phosphate (n-C18:0) + H2O → 2 H+ + octadecanoate (n-C18:0) + Phosphate in the cytoplasm. acylphosphatase (C18:0) (EC 3.6.1.7), encoded by yccX [b0968].
- cis-octadec-11-enoyl-[acyl-carrier protein] (n-C18:1) + H+ + Phosphate → Octadecanoyl-phosphate (n-C18:1) + acyl carrier protein in the cytoplasm. acyl-(acyl carrier protein):phosphate acyltransferase (C18:1), encoded by acpP [b1094] and plsX [b1090].
- Octadecanoyl-phosphate (n-C18:1) + H2O → 2 H+ + octadecenoate (n-C18:1) + Phosphate in the cytoplasm. acylphosphatase (C18:1) (EC 3.6.1.7), encoded by yccX [b0968].
- phosphatidylethanolamine (dihexadec-9enoyl, n-C16:1) + H2O → 1-Acyl-sn-glycero-3-phosphoethanolamine (n-C16:1) + Hexadecenoate (n-C16:1) + H+ in the periplasm. Phospholipase A2 (phosphatidylethanolamine, n-C16:1) (periplasm) (EC 3.1.1.4), encoded by pldA [b3821].
- 1-Acyl-sn-glycero-3-phosphoethanolamine (n-C16:1) + H2O → sn-Glycero-3-phosphoethanolamine + Hexadecenoate (n-C16:1) + H+ in the periplasm. Lysophospholipase L1 (2-acylglycerophosphoethanolamine, n-C16:1) (periplasm) (EC 3.1.1.5), encoded by tesA [b0494].
- H2O + Phosphatidylglycerophosphate (ditetradecanoyl, n-C14:0) → Phosphatidylglycerol (ditetradecanoyl, n-C14:0) + Phosphate in the periplasm. phosphatidylglycerol phosphate phosphatase (periplasm, n-C14:0) (EC 3.1.3.27), encoded by pgpA [b0418] or pgpB [b1278].
- sn-Glycero-3-phospho-1-inositol + H2O → myo-Inositol + Glycerol 3-phosphate + H+ in the periplasm. Glycerophosphodiester phosphodiesterase (Glycerophosphoinositol) (EC 3.1.4.46), encoded by glpQ [b2239].
- 2-Acyl-sn-glycero-3-phosphoglycerol (n-C12:0) + H2O → H+ + Glycerophosphoglycerol + Dodecanoate (n-C12:0) in the cytoplasm. Lysophospholipase L2 (2-acylglycerophosphoglycerol, n-C12:0) (EC 3.1.1.5), encoded by pldB [b3825].
- H2O + phosphatidylethanolamine (ditetradec-7-enoyl, n-C14:1) → tetradecenoate (n-C14:1) + 2-Acyl-sn-glycero-3-phosphoethanolamine (n-C14:1) + H+ in the periplasm. Phospholipase A1 (phosphatidylethanolamine, n-C14:1) (periplasm) (EC 3.1.1.32), encoded by pldA [b3821].
- phosphatidylethanolamine (ditetradecanoyl, n-C14:0) + H2O → tetradecanoate (n-C14:0) + 2-Acyl-sn-glycero-3-phosphoethanolamine (n-C14:0) + H+ in the periplasm. Phospholipase A1 (phosphatidylethanolamine, n-C14:0) (periplasm) (EC 3.1.1.32), encoded by pldA [b3821].
- sn-Glycero-3-phosphocholine + H2O → Choline + Glycerol 3-phosphate + H+ in the periplasm. Glycerophosphodiester phosphodiesterase (Glycerophosphocholine) (EC 3.1.4.46), encoded by glpQ [b2239].
- phosphatidylethanolamine (dihexadecanoyl, n-C16:0) + H2O → 1-Acyl-sn-glycero-3-phosphoethanolamine (n-C16:0) + H+ + Hexadecanoate (n-C16:0) in the periplasm. Phospholipase A2 (phosphatidylethanolamine, n-C16:0) (periplasm) (EC 3.1.1.4), encoded by pldA [b3821].
- 1-Acyl-sn-glycero-3-phosphoethanolamine (n-C16:0) + H2O → sn-Glycero-3-phosphoethanolamine + H+ + Hexadecanoate (n-C16:0) in the periplasm. Lysophospholipase L1 (2-acylglycerophosphoethanolamine, n-C16:0) (periplasm) (EC 3.1.1.5), encoded by tesA [b0494].
- phosphatidylethanolamine (dioctadecanoyl, n-C18:0) + H2O → 2-Acyl-sn-glycero-3-phosphoethanolamine (n-C18:0) + octadecanoate (n-C18:0) + H+ in the periplasm. Phospholipase A1 (phosphatidylethanolamine, n-C18:0) (periplasm) (EC 3.1.1.32), encoded by pldA [b3821].
- H2O + Phosphatidylglycerophosphate (dioctadecanoyl, n-C18:0) → Phosphate + Phosphatidylglycerol (dioctadecanoyl, n-C18:0) in the periplasm. phosphatidylglycerol phosphate phosphatase (periplasm, n-C18:0) (EC 3.1.3.27), encoded by pgpA [b0418] or pgpB [b1278].
- Acetol + H+ + NADH → NAD+ + (R)-Propane-1,2-diol in the cytoplasm. aldose reductase (acetol), encoded by gldA [b3945].
- phosphatidylethanolamine (ditetradecanoyl, n-C14:0) + H2O → 1-Acyl-sn-glycero-3-phosphoethanolamine (n-C14:0) + tetradecanoate (n-C14:0) + H+ in the periplasm. Phospholipase A2 (phosphatidylethanolamine, n-C14:0) (periplasm) (EC 3.1.1.4), encoded by pldA [b3821].
- 1-Acyl-sn-glycero-3-phosphoethanolamine (n-C14:0) + H2O → sn-Glycero-3-phosphoethanolamine + tetradecanoate (n-C14:0) + H+ in the periplasm. Lysophospholipase L1 (2-acylglycerophosphoethanolamine, n-C14:0) (periplasm) (EC 3.1.1.5), encoded by tesA [b0494].
- H2O + sn-Glycero-3-phospho-1-inositol → H+ + myo-Inositol + Glycerol 3-phosphate in the cytoplasm. Glycerophosphodiester phosphodiesterase (Glycerophosphoinositol) (EC 3.1.4.46), encoded by ugpQ [b3449].
- Glycerophosphoserine + H2O → H+ + L-Serine + Glycerol 3-phosphate in the cytoplasm. Glycerophosphodiester phosphodiesterase (Glycerophosphoserine) (EC 3.1.4.46), encoded by ugpQ [b3449].
- sn-Glycero-3-phosphocholine + H2O → H+ + Glycerol 3-phosphate + Choline in the cytoplasm. Glycerophosphodiester phosphodiesterase (Glycerophosphocholine) (EC 3.1.4.46), encoded by ugpQ [b3449].
- Phosphatidylglycerophosphate (ditetradec-7-enoyl, n-C14:1) + H2O → Phosphate + Phosphatidylglycerol (ditetradec-7-enoyl, n-C14:1) in the periplasm. phosphatidylglycerol phosphate phosphatase (periplasm, n-C14:1) (EC 3.1.3.27), encoded by pgpA [b0418] or pgpB [b1278].
- 2-Acyl-sn-glycero-3-phosphoglycerol (n-C18:0) + H2O → H+ + octadecanoate (n-C18:0) + Glycerophosphoglycerol in the cytoplasm. Lysophospholipase L2 (2-acylglycerophosphoglycerol, n-C18:0) (EC 3.1.1.5), encoded by pldB [b3825].
- 2-Acyl-sn-glycero-3-phosphoglycerol (n-C18:1) + H2O → H+ + Glycerophosphoglycerol + octadecenoate (n-C18:1) in the cytoplasm. Lysophospholipase L2 (2-acylglycerophosphoglycerol, n-C18:1) (EC 3.1.1.5), encoded by pldB [b3825].
- Phosphatidylglycerophosphate (dioctadec-11-enoyl, n-C18:1) + H2O → Phosphate + Phosphatidylglycerol (dioctadec-11-enoyl, n-C18:1) in the periplasm. phosphatidylglycerol phosphate phosphatase (periplasm, n-C18:1) (EC 3.1.3.27), encoded by pgpA [b0418] or pgpB [b1278].
- phosphatidylethanolamine (dihexadec-9enoyl, n-C16:1) + H2O → Hexadecenoate (n-C16:1) + 2-Acyl-sn-glycero-3-phosphoethanolamine (n-C16:1) + H+ in the periplasm. Phospholipase A1 (phosphatidylethanolamine, n-C16:1) (periplasm) (EC 3.1.1.32), encoded by pldA [b3821].
- 2-Acyl-sn-glycero-3-phosphoglycerol (n-C14:1) + H2O → H+ + Glycerophosphoglycerol + tetradecenoate (n-C14:1) in the cytoplasm. Lysophospholipase L2 (2-acylglycerophosphoglycerol, n-C14:1) (EC 3.1.1.5), encoded by pldB [b3825].
- 2-Acyl-sn-glycero-3-phosphoglycerol (n-C14:0) + H2O → H+ + Glycerophosphoglycerol + tetradecanoate (n-C14:0) in the cytoplasm. Lysophospholipase L2 (2-acylglycerophosphoglycerol, n-C14:0) (EC 3.1.1.5), encoded by pldB [b3825].
- 2-Acyl-sn-glycero-3-phosphoglycerol (n-C16:0) + H2O → Hexadecanoate (n-C16:0) + H+ + Glycerophosphoglycerol in the cytoplasm. Lysophospholipase L2 (2-acylglycerophosphoglycerol, n-C16:0) (EC 3.1.1.5), encoded by pldB [b3825].
- 2-Acyl-sn-glycero-3-phosphoglycerol (n-C16:1) + H2O → Hexadecenoate (n-C16:1) + H+ + Glycerophosphoglycerol in the cytoplasm. Lysophospholipase L2 (2-acylglycerophosphoglycerol, n-C16:1) (EC 3.1.1.5), encoded by pldB [b3825].

Subsystem: Glycerophospholipid Metabolism